L_lactis_310 (DriesClose/Validation-PaRMMoSaHN): felinine and 3-methyl-3-sulfanylbutan-1-ol biosynthesis
Organism: an organism or community that the file does not name
7 reactions and 3 genes.

1. L-Cysteine hydrogen-sulfide-lyase (deaminating; pyruvate-forming), EC 4.4.1.1, 4.2.1.15
   H2O + L-Cysteine -> H+ + Pyruvate + NH3 + H2S  (cytosol)
   Genes: MAHDIM_00730 or MAHDIM_04655 or MAHDIM_11165

2. L-Cystine L-Cysteine-lyase (deaminating), EC 4.4.1.1, 4.2.1.15
   H2O + L-Cystine <-> Pyruvate + NH3 + Thiocysteine  (cytosol)
   Genes: MAHDIM_00730 or MAHDIM_04655 or MAHDIM_11165

3. Cystathionine L-homocysteine-lyase (deaminating), EC 4.4.1.13, 4.4.1.6, 4.4.1.8
   H2O + Cystathionine -> Pyruvate + NH3 + Homocysteine  (cytosol)
   Genes: MAHDIM_00730 or MAHDIM_04655

4. Selenocystathionine L-homocysteine-lyase (deaminating), EC 4.4.1.13, 4.4.1.6, 4.4.1.8
   H2O + Selenocystathionine -> Pyruvate + NH3 + Selenohomocysteine  (cytosol)
   Genes: MAHDIM_00730 or MAHDIM_04655

5. S-Alkyl-L-cysteine alkylthiol-lyase (deaminating), EC 4.4.1.13, 4.4.1.6, 4.4.1.8
   H2O + H+ + S-Alkyl-L-cysteine -> Pyruvate + NH3 + Alkyl thiol  (cytosol)
   Genes: MAHDIM_00730 or MAHDIM_04655

6. RS-CH2-CH(NH3+)COO- thiol-lyase (deaminating), EC 4.4.1.13, 4.4.1.6, 4.4.1.8
   H2O + H+ + S-Aryl-L-cysteine -> Pyruvate + NH3 + RSH  (cytosol)
   Genes: MAHDIM_00730 or MAHDIM_04655

7. L-cystathionine L-homocysteine-lyase (deaminating; pyruvate-forming), EC 4.4.1.13, 4.4.1.6, 4.4.1.8
   H2O + (2R)-2-azaniumyl-4-{[(2R)-2-azaniumyl-2-carboxylatoethyl]sulfanyl}butanoate -> Pyruvate + NH3 + Homocysteine  (cytosol)
   Genes: MAHDIM_00730 or MAHDIM_04655

Genes: MAHDIM_00730, MAHDIM_04655, MAHDIM_11165